Isoquinoline alkaloid biosynthesis in Vibrio cholerae serotype O1 (strain ATCC 39541 / Ogawa 395 / O395)
Subsystem of Path2Models BMID000000141878, a genome-scale metabolic model of Vibrio cholerae serotype O1 (strain ATCC 39541 / Ogawa 395 / O395). It holds 2 reactions and 5 genes.
The model assigns no subsystems; reactions are grouped by the KEGG pathway of their KEGG reaction, so a group may be only a fragment of its pathway. Arrows are two-way because the pipeline did not curate directions.

- 2-oxoglutarate + L-tyrosine zwitterion <-> 3-(4-hydroxyphenyl)pyruvate + L-glutamate in the intracellular. L-tyrosine:2-oxoglutarate aminotransferase (EC 2.6.1.1, 2.6.1.5, 2.6.1.57, 2.6.1.9), encoded by VC0395_0447 or VC0395_A0704 or VC0395_A0911 or MetaCyc_GI4W_1001_MONOMER or MetaCyc_GI4W_3312_MONOMER.
- H(+) + H2O + dioxygen + L-tyrosine zwitterion <-> H(+) + NH4(+) + 3-(4-hydroxyphenyl)pyruvate + hydrogen peroxide in the intracellular. L-Tyrosine:oxygen oxidoreductase (deaminating) (EC 1.4.3.2), encoded by VC0395_0447 or VC0395_A0704 or VC0395_A0911.